blankName (saracardoso/Metabolic_Models): Fatty acid biosynthesis (even-chain)
Organism: Homo sapiens
30 reactions and 6 genes.

- acetyl-[ACP] + H+ + malonyl-[ACP] => [ACP] + acetoacetyl-[ACP] + CO2 in the cytosol. MAR02152 (EC 2.3.1.85, 2.3.1.179), encoded by OXSM or FASN. PMID 11750882, 4452359, 6137188, 7567999, 7834997, 8962082. KEGG R04355; MetaNetX MNXR100912.
- acetoacetyl-[ACP] + H+ + NADPH => (R)-3-hydroxybutanoyl-[ACP] + NADP+ in the cytosol. MAR02153 (EC 2.3.1.85, 2.3.1.86, 1.1.1.100), encoded by FASN. PMID 11750882, 4452359, 6137188, 7567999, 7834997, 8962082. KEGG R04533; MetaNetX MNXR94951.
- (R)-3-hydroxybutanoyl-[ACP] => but-2-enoyl-[ACP] + H2O in the cytosol. MAR02154 (EC 2.3.1.85, 4.2.1.59), encoded by FASN. PMID 6137188, 8962082. KEGG R04428; MetaNetX MNXR94886.
- but-2-enoyl-[ACP] + H+ + NADPH => butyryl-[ACP] + NADP+ in the cytosol. MAR02155 (EC 2.1.3.85, 1.3.1.39), encoded by PECR or MECR or FASN. KEGG R04430; MetaNetX MNXR108884.
- butyryl-[ACP] + H+ + malonyl-[ACP] => [ACP] + 3-oxohexanoyl-[ACP] + CO2 in the cytosol. MAR02156 (EC 2.3.1.85, 2.3.1.41, 2.3.1.179), encoded by OXSM or FASN. PMID 11750882, 4452359, 6137188, 7567999, 7834997, 8962082. KEGG R04952; MetaNetX MNXR109245.
- 3-oxohexanoyl-[ACP] + H+ + NADPH => D-3-hydroxyhexanoyl-[ACP] + NADP+ in the cytosol. MAR02157 (EC 2.3.1.85, 2.3.1.86, 1.1.1.100), encoded by FASN. PMID 11750882, 4452359, 6137188, 7567999, 7834997, 8962082. KEGG R04953; MetaNetX MNXR94952.
- D-3-hydroxyhexanoyl-[ACP] => (2E)-hexenoyl-[ACP] + H2O in the cytosol. MAR02158 (EC 2.3.1.85, 4.2.1.59), encoded by FASN. PMID 7567999. KEGG R04954; MetaNetX MNXR94887.
- (2E)-hexenoyl-[ACP] + H+ + NADPH => hexanoyl-[ACP] + NADP+ in the cytosol. MAR02159 (EC 2.3.1.85, 1.3.1.39), encoded by FASN. PMID 7567999. Rhea 41833, 41832; KEGG R04956; MetaNetX MNXR109247.
- H+ + hexanoyl-[ACP] + malonyl-[ACP] => [ACP] + 3-oxooctanoyl-[ACP] + CO2 in the cytosol. MAR02160 (EC 2.3.1.85, 2.3.1.41, 2.3.1.179), encoded by OXSM or FASN. PMID 11750882, 4452359, 6137188, 7567999, 7834997, 8962082. KEGG R04957; MetaNetX MNXR109248.
- 3-oxooctanoyl-[ACP] + H+ + NADPH => (R)-3-hydroxyoctanoyl-[ACP] + NADP+ in the cytosol. MAR02161 (EC 2.3.1.85, 2.3.1.86, 1.1.1.100), encoded by FASN. PMID 11750882, 4452359, 6137188, 7567999, 7834997, 8962082. KEGG R04536; MetaNetX MNXR94953.
- (R)-3-hydroxyoctanoyl-[ACP] => (2E)-octenoyl-[ACP] + H2O in the cytosol. MAR02162 (EC 2.3.1.85, 4.2.1.59), encoded by FASN. PMID 7567999. KEGG R04537; MetaNetX MNXR94888.
- (2E)-octenoyl-[ACP] + H+ + NADPH => NADP+ + octanoyl-[ACP] in the cytosol. MAR02163 (EC 2.3.1.85, 1.3.1.39), encoded by FASN. PMID 7567999. Rhea 41849, 41848; KEGG R04959; MetaNetX MNXR109250.
- H+ + malonyl-[ACP] + octanoyl-[ACP] => [ACP] + 3-oxodecanoyl-[ACP] + CO2 in the cytosol. MAR02164 (EC 2.3.1.85, 2.3.1.41, 2.3.1.179), encoded by OXSM or FASN. PMID 11750882, 4452359, 6137188, 7567999, 7834997, 8962082. KEGG R04960; MetaNetX MNXR109251.
- 3-oxodecanoyl-[ACP] + H+ + NADPH => (R)-3-hydroxydecanoyl-[ACP] + NADP+ in the cytosol. MAR02165 (EC 2.3.1.85, 2.3.1.86, 1.1.1.100), encoded by FASN. PMID 11750882, 4452359, 6137188, 7567999, 7834997, 8962082. KEGG R04534; MetaNetX MNXR94941.
- (R)-3-hydroxydecanoyl-[ACP] => (2E)-decenoyl-[ACP] + H2O in the cytosol. MAR02166 (EC 2.3.1.85, 4.2.1.59), encoded by FASN. PMID 7567999. KEGG R04535; MetaNetX MNXR94876.
- (2E)-decenoyl-[ACP] + H+ + NADPH => decanoyl-[ACP] + NADP+ in the cytosol. MAR02167 (EC 2.3.1.85, 1.3.1.39), encoded by FASN. PMID 7567999. Rhea 41865, 41864; KEGG R04962; MetaNetX MNXR109253.
- decanoyl-[ACP] + H+ + malonyl-[ACP] => [ACP] + 3-oxododecanoyl-[ACP] + CO2 in the cytosol. MAR02168 (EC 2.3.1.85, 2.3.1.41, 2.3.1.179), encoded by OXSM or FASN. PMID 11750882, 4452359, 6137188, 7567999, 7834997, 8962082. KEGG R04963; MetaNetX MNXR109254.
- 3-oxododecanoyl-[ACP] + H+ + NADPH => D-3-hydroxydodecanoyl-[ACP] + NADP+ in the cytosol. MAR02169 (EC 2.3.1.85, 2.3.1.86, 1.1.1.100), encoded by FASN. PMID 11750882, 4452359, 6137188, 7567999, 7834997, 8962082. KEGG R04964; MetaNetX MNXR94942.
- D-3-hydroxydodecanoyl-[ACP] => (2E)-dodecenoyl-[ACP] + H2O in the cytosol. MAR02170 (EC 2.3.1.85, 4.2.1.59), encoded by FASN. PMID 7567999. KEGG R04965; MetaNetX MNXR94877.
- (2E)-dodecenoyl-[ACP] + H+ + NADPH => dodecanoyl-[ACP] + NADP+ in the cytosol. MAR02171 (EC 2.3.1.85, 1.3.1.39), encoded by FASN. PMID 7567999. Rhea 41881, 41880; KEGG R04725; MetaNetX MNXR109081.
- dodecanoyl-[ACP] + H+ + malonyl-[ACP] => [ACP] + 3-oxotetradecanoyl-[ACP] + CO2 in the cytosol. MAR02173 (EC 2.3.1.85, 2.3.1.41, 2.3.1.179), encoded by OXSM or FASN. PMID 11750882, 4452359, 6137188, 7567999, 7834997, 8962082. KEGG R04726; MetaNetX MNXR109082.
- 3-oxotetradecanoyl-[ACP] + H+ + NADPH => HMA + NADP+ in the cytosol. MAR02174 (EC 2.3.1.85, 2.3.1.86, 1.1.1.100), encoded by FASN. PMID 11750882, 4452359, 6137188, 7567999, 7834997, 8962082. KEGG R04566; MetaNetX MNXR94944.
- HMA => (2E)-tetradecenoyl-[ACP] + H2O in the cytosol. MAR02175 (EC 2.3.1.85, 4.2.1.59), encoded by FASN. PMID 7567999. KEGG R04568; MetaNetX MNXR94879.
- (2E)-tetradecenoyl-[ACP] + H+ + NADPH => NADP+ + tetradecanoyl-[ACP] in the cytosol. MAR02176 (EC 2.3.1.85, 1.3.1.39), encoded by FASN. PMID 7567999. Rhea 41897, 41896; KEGG R04967; MetaNetX MNXR109256.
- H+ + malonyl-[ACP] + tetradecanoyl-[ACP] => [ACP] + 3-oxohexadecanoyl-[ACP] + CO2 in the cytosol. MAR02178 (EC 2.3.1.85, 2.3.1.41, 2.3.1.179), encoded by OXSM or FASN. PMID 11750882, 4452359, 6137188, 7567999, 7834997, 8962082. KEGG R04968; MetaNetX MNXR109257.
- 3-oxohexadecanoyl-[ACP] + H+ + NADPH => (R)-3-hydroxypalmitoyl-[ACP] + NADP+ in the cytosol. MAR02179 (EC 2.3.1.85, 2.3.1.86, 1.1.1.100), encoded by FASN. PMID 11750882, 4452359, 6137188, 7567999, 7834997, 8962082. KEGG R04543; MetaNetX MNXR94946.
- (R)-3-hydroxypalmitoyl-[ACP] => (2E)-hexadecenoyl-[ACP] + H2O in the cytosol. MAR02180 (EC 2.3.1.85, 4.2.1.59), encoded by FASN. PMID 7567999. KEGG R04544; MetaNetX MNXR94881.
- (2E)-hexadecenoyl-[ACP] + H+ + NADPH => hexadecanoyl-[ACP] + NADP+ in the cytosol. MAR02181 (EC 2.3.1.85, 1.3.1.39), encoded by FASN. PMID 7567999. Rhea 41913, 41912; KEGG R04970; MetaNetX MNXR109259.
- acetyl-CoA + ATP + HCO3- => ADP + H+ + malonyl-CoA + Pi in the cytosol. MAR04156 (EC 6.4.1.2), encoded by ACACB or ACACA. PMID 7732023, 16854592, 18455495, 10677481, 16721829, 17126822, 235695, 24055, 6116153, 6116159, 6116163, 6138355, 7732023, 9099716. Rhea 11309, 11308; KEGG R00742; MetaNetX MNXR95219.
- acetyl-CoA + ATP + HCO3- => ADP + H+ + malonyl-CoA + Pi in the mitochondria. MAR04295 (EC 6.4.1.2), encoded by ACACB. PMID 10677481, 16721829, 17126822, 235695, 24055, 6116153, 6116159, 6116163, 6138355, 7732023, 9099716. Rhea 11309, 11308; KEGG R00742; MetaNetX MNXR95219.